AGORA2 Enterococcus raffinosus NBRC 100492: Tyrosine metabolism
Organism: Enterococcus raffinosus NBRC 100492
3 reactions and 7 genes.

- NAD+ + Prephenate => 3-(4-hydroxyphenyl)pyruvate + CO2 + NADH in the cytosol. prephenate dehydrogenase (EC 1.3.1.12), encoded by ER1_RS19470.
- 2-Oxoglutarate + L-tyrosine <=> 3-(4-hydroxyphenyl)pyruvate + L-glutamate in the cytosol. Tyrosine Transaminase (EC 2.6.1.1, 2.6.1.5, 2.6.1.57, 2.6.1.9), encoded by (ER1_RS08995 or ER1_RS08470 or ER1_RS01165 or ER1_RS11330 or ER1_RS16840) or (ER1_RS04935 and unknown gene).
- NADP+ + Prephenate => 3-(4-hydroxyphenyl)pyruvate + CO2 + NADPH in the cytosol. PrephenateNADP+ oxidoreductase(decarboxylating) (EC 1.3.1.13), encoded by ER1_RS19470.

Genes: ER1_RS19470, ER1_RS08995, ER1_RS08470, ER1_RS01165, ER1_RS11330, ER1_RS16840, ER1_RS04935